Vancomycin resistance - Rickettsia prowazekii RpGvF24
KEGG pathway rpv01502
Organism: Rickettsia prowazekii RpGvF24 (Prokaryotes > Bacteria > Alphaproteobacteria > Rickettsia)
Derived from the reference map by orthology, which does not show that the pathway is active here.
Class: Human Diseases > Drug resistance: antimicrobial

[Genes]
  ddl (MA7_01210): D-alanine--D-alanine ligase [K01921; EC 6.3.2.4]
  alr (MA7_00455): alanine racemase [K01775; EC 5.1.1.1]
  MA7_02850: UDP-N-acetylmuramoylalanyl-D-glutamyl-2,6-diaminopimelate--D-alanyl-D-alanyl ligase [K01929; EC 6.3.2.10]
  mraY (MA7_02845): phospho-N-acetylmuramoyl-pentapeptide-transferase [K01000; EC 2.7.8.13]
  murG (MA7_01995): undecaprenyldiphospho-muramoylpentapeptide beta-N-acetylglucosaminyltransferase [K02563; EC 2.4.1.227]
